Pyruvate metabolism in Borrelia crocidurae str. Achema
Subsystem of 1155096.3 (emmamglass/PATHGENN), a genome-scale metabolic model of Borrelia crocidurae str. Achema. It holds 3 reactions and 3 genes.
The model file names no subsystems; reactions are grouped by the subsystem or pathway that their identifiers have in BiGG, VMH, KEGG or MetaCyc, so a group may be only a fragment of its pathway.
Identifiers like bcw:Q7M_357 are KEGG genes, often of other species, which seem to stand in for this genome's matching genes.

- NTP + Pyruvate <=> NDP + Phosphoenolpyruvate + H+ in the cytosol. NTP:pyruvate O2-phosphotransferase (EC 2.7.1.40), encoded by bcw:Q7M_357.
- H2O + Acetylphosphate => Phosphate + Acetate + H+ in the cytosol. Acylphosphatase (EC 3.6.1.7), encoded by bdu:BDU_13012.
- (R)-S-Lactoylglutathione + H2O <=> GSH + D-Lactate + H+ in the cytosol. Glyoxalase Ii (EC 3.1.2.6), encoded by bcg:BCG9842_B1732.

Genes: bcw:Q7M_357, bdu:BDU_13012, bcg:BCG9842_B1732